GCF_000203855.3_ASM20385v3_genomic (zimmmermann-kogadeeva-group/GEMsembler): indole-3-acetate biosynthesis VI (bacteria)
Organism: an organism or community that the file does not name
3 reactions and 4 genes.

reaction | equation | compartment | EC | gene rule | PMID
rxn00483_c0: L-Tryptophan:2-oxoglutarate aminotransferase | 2-Oxoglutarate + L-Tryptophan ⇌ L-Glutamate + Indolepyruvate | cytosol | 2.6.1.1, 2.6.1.57, 2.6.1.27 | NC_004567.2_1578273_1579436 or NC_004567.2_2383641_2384723 or NC_004567.2_1165573_1164500 | -
rxn01947_c0: 5-Hydroxy-L-tryptophan:2-oxoglutarate aminotransferase | 2-Oxoglutarate + 5-Hydroxy-L-tryptophan ⇌ L-Glutamate + 5-Hydroxyindolepyruvate | cytosol | 2.6.1.1, 2.6.1.57, 2.6.1.27 | NC_004567.2_1578273_1579436 or NC_004567.2_2383641_2384723 or NC_004567.2_1165573_1164500 | -
rxn01450_c0: 3-(indol-3-yl)pyruvate carboxy-lyase [(2-indol-3-yl)acetaldehyde-forming] | H+ + Indolepyruvate → CO2 + Indoleacetaldehyde | cytosol | 4.1.1.43 | NC_004567.2_1946955_1945981 | -

Genes: NC_004567.2_1578273_1579436, NC_004567.2_2383641_2384723, NC_004567.2_1165573_1164500, NC_004567.2_1946955_1945981